One subsystem of Lactobacillus reuteri strain 105c (Tjmoutinho/Lactobacillus), a genome-scale metabolic model of Limosilactobacillus reuteri: 10 reactions and 7 genes.
The model file names no subsystems; reactions are grouped by the subsystem or pathway that their identifiers have in BiGG, VMH, KEGG or MetaCyc, so a group may be only a fragment of its pathway.

- Dihydroneopterin <-> Glycolaldehyde + 6-hydroxymethyl dihydropterin in the cytosol. 2-amino-4-hydroxy-6-(D-erythro-1,2,3-trihydroxypropyl)-7,8-dihydropteridine glycolaldehyde-lyase (EC 4.1.2.25), encoded by 1598_._342_._peg_._388.
- ATP + 6-hydroxymethyl dihydropterin <-> AMP + H+ + 2-Amino-4-hydroxy-6-hydroxymethyl-7-8-dihydropteridinediphosphate in the cytosol. ATP:2-amino-4-hydroxy-6-hydroxymethyl-7,8-dihydropteridine 6'-pyrophosphotransferase (EC 2.7.6.3), encoded by 1598_._342_._peg_._387.
- ABEE + 2-Amino-4-hydroxy-6-hydroxymethyl-7-8-dihydropteridinediphosphate -> PPi + H+ + Dihydropteroate in the cytosol. 2-amino-4-hydroxy-6-hydroxymethyl-7,8-dihydropteridine-diphosphate:4-aminobenzoate 2-amino-4-hydroxydihydropteridine-6-methenyltransferase (EC 2.5.1.15), encoded by 1598_._342_._peg_._383 or 1598_._342_._peg_._2131.
- ABEE + 6-hydroxymethyl dihydropterin <-> H2O + Dihydropteroate in the cytosol. 2-amino-4-hydroxy-6-hydroxymethyl-7,8-dihydropteridine:4-aminobenzoate 2-amino-4-hydroxydihydropteridine-6-methenyltransferase (EC 2.5.1.15), encoded by 1598_._342_._peg_._383 or 1598_._342_._peg_._2131.
- ATP + L-Glutamate + Dihydropteroate -> ADP + Phosphate + H+ + Dihydrofolate in the cytosol. 7,8-dihydropteroate:L-glutamate ligase (ADP-forming) (EC 6.3.2.12, 6.3.2.17), encoded by (1598_._342_._peg_._172 or 1598_._342_._peg_._385) and (1598_._342_._peg_._172 or 1598_._342_._peg_._385).
- H2O + GTP -> Formamidopyrimidine nucleoside triphosphate in the cytosol. GTP 8,9-hydrolase (EC 3.5.4.16), encoded by 1598_._342_._peg_._386.
- H2O + Formamidopyrimidine nucleoside triphosphate <-> Formate + H+ + 2,5-Diaminopyrimidine nucleoside triphosphate in the cytosol. formamidopyrimidine nucleoside triphosphate amidohydrolase (EC 3.5.4.16), encoded by 1598_._342_._peg_._386.
- 2,5-Diaminopyrimidine nucleoside triphosphate <-> 2,5-Diamino-6-(5'-triphosphoryl-3',4'-trihydroxy-2'-oxopentyl)- amino-4-oxopyrimidine in the cytosol. 2,5-Diaminopyrimidine nucleoside triphosphate mutase (EC 3.5.4.16), encoded by 1598_._342_._peg_._386.
- 2,5-Diamino-6-(5'-triphosphoryl-3',4'-trihydroxy-2'-oxopentyl)- amino-4-oxopyrimidine -> H2O + 7,8-Dihydroneopterin 3'-triphosphate in the cytosol. 2-Amino-4-hydroxy-6-(erythro-1,2,3-trihydroxypropyl) dihydropteridine triphosphate hydrolase (EC 3.5.4.16), encoded by 1598_._342_._peg_._386.
- ATP + L-Glutamate + Tetrahydrofolate -> ADP + Phosphate + H+ + THF-L-glutamate in the cytosol. Tetrahydrofolate:L-glutamate gamma-ligase (ADP-forming) (EC 6.3.2.17), encoded by (1598_._342_._peg_._172 or 1598_._342_._peg_._385) and (1598_._342_._peg_._172 or 1598_._342_._peg_._385).

Genes: 1598_._342_._peg_._383, 1598_._342_._peg_._2131, 1598_._342_._peg_._388, 1598_._342_._peg_._386, 1598_._342_._peg_._387, 1598_._342_._peg_._172, 1598_._342_._peg_._385

Subsystem: Folate biosynthesis